De Novo Triacylglycerol Biosynthesis TG(14:1(9Z)/20:4(5Z,8Z,11Z,14Z)/24:0) (SMP0073425, PW074441)

Organism: Bos taurus
Category: Metabolic

Description
A triglyceride (TG, triacylglycerol, TAG, or triacylglyceride) is an ester derived from glycerol and three fatty acids. Triglycerides are the main constituents of body fat in humans and other animals, as well as vegetable fat. They are also present in the blood to enable the bidirectional transference of adipose fat and blood glucose from the liver, and are a major component of human skin oils (Wikipedia). De novo biosynthesis of triglycerides is also known as the phosphatidic acid pathway, and it is mainly associated with the liver and adipose tissue. All membrane-localized enzymes are coloured dark green in the image. First, dihydroxyacetone phosphate (or glycerone phosphate) from glycolysis is used by the cytosolic enzyme glycerol-3-phosphate dehydrogenase [NAD(+)] to synthesize sn-glycerol 3-phosphate. Second, the mitochondrial outer membrane enzyme glycerol-3-phosphate acyltransferase esterifies an acyl-group to the sn-1 position of sn-glycerol 3-phosphate to form 1-acyl-sn-glycerol 3-phosphate (lysophosphatidic acid or LPA). The next three steps are localized to the endoplasmic reticulum membrane. The enzyme 1-acyl-sn-glycerol-3-phosphate acyltransferase converts LPA into phosphatidic acid (1,2-diacyl-sn-glycerol 3-phosphate) by esterifying an acyl-group to the sn-2 position of the glycerol backbone. Next, magnesium-dependent phosphatidate phosphatase catalyzes the conversion of phosphatidic acid into diacylglycerol. Last, the enzyme diacylglycerol O-acyltransferase synthesizes triacylglycerol from diacylglycerol and a fatty acyl-CoA.

Proteins
Glycerol-3-phosphate dehydrogenase [NAD(+)], cytoplasmic (GPD1, Q5EA88); Dihydroxyacetone phosphate acyltransferase (GNPAT, A4IF87); Lipin 1 (LPIN1, E1BPE8); Diacylglycerol O-acyltransferase 1 (DGAT1, Q8MK44); 1-acyl-sn-glycerol-3-phosphate acyltransferase alpha (AGPAT1, Q95JH2)

Metabolites
Arachidonyl-CoA; Coenzyme A; DG(14:1(9Z)/20:4(5Z,8Z,11Z,14Z)/0:0); Dihydroxyacetone phosphate; Glycerol 3-phosphate; Hydrogen Ion; LPA(14:1(9Z)/0:0); Myristoleoyl-CoA; NAD; NADH; PA(14:1(9Z)/20:4(5Z,8Z,11Z,14Z)); Phosphate; TG(14:1(9Z)/20:4(5Z,8Z,11Z,14Z)/24:0); Tetracosanoyl-CoA; Water

Steps
1. NADH + Dihydroxyacetone phosphate + Hydrogen Ion => NAD + Glycerol 3-phosphate; enzyme: Glycerol-3-phosphate dehydrogenase [NAD(+)], cytoplasmic (GPD1)
2. Myristoleoyl-CoA + Glycerol 3-phosphate => Coenzyme A + LPA(14:1(9Z)/0:0); enzyme: Dihydroxyacetone phosphate acyltransferase (GNPAT)
3. Transport: LPA(14:1(9Z)/0:0) [Mitochondrial Outer Membrane] => LPA(14:1(9Z)/0:0) [Endoplasmic Reticulum Membrane]
4. Arachidonyl-CoA + LPA(14:1(9Z)/0:0) => Coenzyme A + PA(14:1(9Z)/20:4(5Z,8Z,11Z,14Z)); enzyme: 1-acyl-sn-glycerol-3-phosphate acyltransferase alpha (AGPAT1)
5. Water + PA(14:1(9Z)/20:4(5Z,8Z,11Z,14Z)) => DG(14:1(9Z)/20:4(5Z,8Z,11Z,14Z)/0:0) + Phosphate; enzyme: Lipin 1 (LPIN1)
6. Tetracosanoyl-CoA + DG(14:1(9Z)/20:4(5Z,8Z,11Z,14Z)/0:0) => Coenzyme A + TG(14:1(9Z)/20:4(5Z,8Z,11Z,14Z)/24:0); enzyme: Diacylglycerol O-acyltransferase 1 (DGAT1)

Linked pathways
Glycolysis via Dihydroxyacetone phosphate